MetaCyc:phytyl diphosphate biosynthesis in an organism or community that the file does not name
Subsystem of Model Exported from COBRA Toolbox (emilpaulitz/PCM), a genome-scale metabolic model of an organism or community that the file does not name. It holds 3 reactions and 10 genes.

- NADPH + H+, proton + Dihydrogeranylgeranyl diphosphate => NADP+ + Tetrahydrogeranylgeranyl diphosphate in the chloroplast. tetrahydrogeranylgeranyl-diphosphate:NADP+ oxidoreductase (EC 1.3.1.-), encoded by At1g03630 or At1g15710 or At1g23740 or At1g74470 or At2g05990 or At3g17810 or At4g13010 or At4g27440 or At5g18660 or At5g54190. Imported from aragem model, gpr from Uniprot
- NADPH + Tetrahydrogeranylgeranyl diphosphate => NADP+ + 2 H+, proton + [PR010401] Phytyl_diphosphate in the chloroplast. phytyl-diphosphate:NADP+ oxidoreductase (EC 1.3.1.-), encoded by At1g03630 or At1g15710 or At1g23740 or At1g74470 or At2g05990 or At3g17810 or At4g13010 or At4g27440 or At5g18660 or At5g54190. Imported from aragem model, gpr from Uniprot
- NADPH + 4 H+, proton + Geranylgeranyl_diphosphate => NADP+ + Dihydrogeranylgeranyl diphosphate in the chloroplast. dihydrogeranylgeranyl-diphosphate:NADP+ oxidoreductase (EC 1.3.1.-), encoded by At1g03630 or At1g15710 or At1g23740 or At1g74470 or At2g05990 or At3g17810 or At4g13010 or At4g27440 or At5g18660 or At5g54190. Imported from aragem model, gpr from Uniprot